Organism: Rattus norvegicus
Category: Metabolic

Summary:
A triglyceride (TG, triacylglycerol, TAG, or triacylglyceride) is an ester derived from glycerol and three fatty acids. Triglycerides are the main constituents of body fat in humans and other animals, as well as vegetable fat. They are also present in the blood to enable the bidirectional transference of adipose fat and blood glucose from the liver, and are a major component of human skin oils (Wikipedia). De novo biosynthesis of triglycerides is also known as the phosphatidic acid pathway, and it is mainly associated with the liver and adipose tissue. All membrane-localized enzymes are coloured dark green in the image. First, dihydroxyacetone phosphate (or glycerone phosphate) from glycolysis is used by the cytosolic enzyme glycerol-3-phosphate dehydrogenase [NAD(+)] to synthesize sn-glycerol 3-phosphate. Second, the mitochondrial outer membrane enzyme glycerol-3-phosphate acyltransferase esterifies an acyl-group to the sn-1 position of sn-glycerol 3-phosphate to form 1-acyl-sn-glycerol 3-phosphate (lysophosphatidic acid or LPA). The next three steps are localized to the endoplasmic reticulum membrane. The enzyme 1-acyl-sn-glycerol-3-phosphate acyltransferase converts LPA into phosphatidic acid (1,2-diacyl-sn-glycerol 3-phosphate) by esterifying an acyl-group to the sn-2 position of the glycerol backbone. Next, magnesium-dependent phosphatidate phosphatase catalyzes the conversion of phosphatidic acid into diacylglycerol. Last, the enzyme diacylglycerol O-acyltransferase synthesizes triacylglycerol from diacylglycerol and a fatty acyl-CoA.

Reactions and transport:
1. NADH + Dihydroxyacetone phosphate + Hydrogen Ion => NAD + Glycerol 3-phosphate; enzyme: Glycerol-3-phosphate dehydrogenase [NAD(+)], cytoplasmic (Gpd1l)
2. Octanoyl-CoA + Glycerol 3-phosphate => Coenzyme A + LPA(8:0/0:0); enzyme: Glycerol-3-phosphate acyltransferase 2, mitochondrial (Gpat2)
3. Transport: LPA(8:0/0:0) [Mitochondrial Outer Membrane] => LPA(8:0/0:0) [Endoplasmic Reticulum Membrane]
4. LPA(8:0/0:0) + Lauroyl-CoA => Coenzyme A + PA(8:0/12:0); enzyme: 1-acylglycerol-3-phosphate O-acyltransferase 1
5. PA(8:0/12:0) + Water => DG(8:0/12:0/0:0) + Phosphate; enzyme: Lipin 2
6. Isotetradecanoyl-CoA + DG(8:0/12:0/0:0) => Coenzyme A + TG(8:0/12:0/i-14:0); enzyme: Diacylglycerol O-acyltransferase (Dgat1)

Linked pathways:
Glycolysis via Dihydroxyacetone phosphate

Proteins:
Glycerol-3-phosphate dehydrogenase [NAD(+)] (Gpd1l, D3ZAP9); Glycerol-3-phosphate acyltransferase 2, mitochondrial (Gpat2, D3ZI76); 1-acylglycerol-3-phosphate O-acyltransferase 1; Lipin 2; Diacylglycerol O-acyltransferase 1 (Dgat1, Q9ERM3)

Metabolites:
Coenzyme A; DG(8:0/12:0/0:0); Dihydroxyacetone phosphate; Glycerol 3-phosphate; Hydrogen Ion; Isotetradecanoyl-CoA; LPA(8:0/0:0); Lauroyl-CoA; NAD; NADH; Octanoyl-CoA; PA(8:0/12:0); Phosphate; TG(8:0/12:0/i-14:0); Water

Pathway: De Novo Triacylglycerol Biosynthesis TG(8:0/12:0/i-14:0) (SMP0106366, PW107407)